One subsystem of AGORA2 Brachyspira pilosicoli 95 1000, a genome-scale metabolic model of Brachyspira pilosicoli 95 1000, version 2.01: 17 reactions and 18 genes.

reaction | equation | compartment | EC | gene rule | PMID
N-Acetylneuraminate 9-Phosphate Pyruvate-Lyase (Pyruvate-Phosphorylating) | N-acetyl-D-mannosamine 6-phosphate(2-) + H2O + Phosphoenolpyruvate -> N-Acetylneuraminate 9-phosphate + phosphate | cytosol | 2.5.1.57 | metK | -
Hexosaminidase | N,N-diacetylchitobiose + H2O <-> 2 N-acetyl-D-glucosamine | cytosol | 3.2.1.52 | BP951000_RS03090 or BP951000_RS03090 or BP951000_RS03095 | -
N-Acetylglucosamine 2-Epimerase | N-acetyl-D-glucosamine <-> N-acetyl-D-mannosamine | cytosol | 5.1.3.8 | BP951000_RS04495 or BP951000_RS04495 | -
N-acetylneuraminate synthase | N-acetyl-D-mannosamine + H2O + Phosphoenolpyruvate -> N-acetylneuraminate + phosphate | cytosol | 2.5.1.56, 4.1.3.19 | BP951000_RS05675 or metK | -
N-Acetylneuraminate lyase | N-acetylneuraminate -> N-acetyl-D-mannosamine + Pyruvate | cytosol | 4.1.3.3 | (BP951000_RS04515 or BP951000_RS04515) or (BP951000_RS04515 or BP951000_RS04515) | -
N-Acetylglucosamine Kinase | N-acetyl-D-glucosamine + ATP -> N-acetyl-D-glucosamine 6-phosphate(2-) + ADP + H+ | cytosol | 2.7.1.59 | - | -
Phosphoacetylglucosamine Mutase | N-acetyl-D-glucosamine 6-phosphate(2-) <-> N-Acetyl-D-glucosamine 1-phosphate | cytosol | 5.4.2.3 | BP951000_RS08415 or BP951000_RS08415 | -
UDP-N-Acetylglucosamine Diphosphorylase | N-Acetyl-D-glucosamine 1-phosphate + H+ + UTP -> Diphosphate + UDP-N-acetyl-alpha-D-glucosamine(2-) | cytosol | 2.7.7.23 | 759914.5.376_5_4.peg | -
UDP-N-Acetylglucosamine 4-Epimerase | UDP-N-acetyl-alpha-D-glucosamine(2-) <-> UDP-N-acetyl-D-galactosamine(2-) | cytosol | 5.1.3.7 | galE | -
UDP-N-acetylglucosamine acyltransferase | (R)-3-Hydroxytetradecanoyl-[acyl-carrier protein] + UDP-N-acetyl-alpha-D-glucosamine(2-) <-> acyl carrier protein + UDP-3-O-(3-hydroxytetradecanoyl)-N-acetylglucosamine | cytosol | 2.3.1.129 | lpxA or lpxA | -
UDP-N-acetylglucosamine 1-carboxyvinyltransferase (EC 2.5.1.7) | Phosphoenolpyruvate + UDP-N-acetyl-alpha-D-glucosamine(2-) <-> phosphate + UDP-N-acetyl-3-O-(1-carboxyvinyl)-D-glucosamine | cytosol | 2.5.1.7 | murA or BP951000_RS07280 or murA | -
N-Acetylglucosamine-6-Phosphate Deacetylase | N-acetyl-D-glucosamine 6-phosphate(2-) + H2O -> Acetate + D-Glucosamine 6-phosphate | cytosol | 3.5.1.25 | nagA or nagA | -
Glucosamine-6-Phosphate Deaminase | D-Glucosamine 6-phosphate + H2O -> D-Fructose 6-phosphate + Ammonium | cytosol | 3.5.99.6 | BP951000_RS07560 or BP951000_RS07560 or BP951000_RS00480 | -
Glutamine-Fructose-6-Phosphate Transaminase | D-Fructose 6-phosphate + L-glutamine -> D-Glucosamine 6-phosphate + L-glutamate | cytosol | 2.6.1.16 | 759914.5.238.peg | -
N-acetylmannosamine 6-phosphate epimerase | N-acetyl-D-mannosamine 6-phosphate(2-) <-> N-acetyl-D-glucosamine 6-phosphate(2-) | cytosol | 5.1.3.9 | BP951000_RS10545 or BP951000_RS10545 | -
UDPglucosamine 4-epimerase | UDP-glucosamine <-> UDP-galactosamine | cytosol | - | galE | -
Hexokinase (D-Glucosamine:ATP) | ATP + D-Glucosamine -> ADP + D-Glucosamine 6-phosphate + H+ | cytosol | 2.7.1.1, 2.7.1.8 | BP951000_RS02975 | -

Genes: BP951000_RS04495, BP951000_RS08415, metK, BP951000_RS05675, BP951000_RS04515, nagA, BP951000_RS03090, BP951000_RS03095, BP951000_RS10545, galE, BP951000_RS07560, BP951000_RS00480, 759914.5.238.peg, BP951000_RS02975, lpxA, murA, BP951000_RS07280, 759914.5.376_5_4.peg

Subsystem: Aminosugar metabolism